Cardiolipin Biosynthesis CL(10:0/18:1(11Z)/18:1(9Z)/22:1(11Z)) (SMP0004912, PW005710)

Organism: Saccharomyces cerevisiae
Category: Metabolite Pathway / Metabolic

Description
The biosynthesis of cardiolipin (CL) begins in the endoplasmic reticulum. Glycerone phosphate interacts with an NADPH resulting in the release of NADP and glycerol 3-phosphate. Glycerol 3-phosphate reacts with glycerol-3-phosphate O-acyltransferase resulting in the release of 1-acyl-sn-glycerol 3-phosphate (lysophosphatidic acid or LysoPA). The resulting compound reacts with an acyl-CoA via lysophosphatidate acyltransferase, resulting in the release of a phosphatidic acid (PA or 1,2-diacyl-sn-glycerol 3-phosphate). Phosphatidic acid is transported to the mitochondrial outer membrane. Once in, it gets transported into the mitochondrial inner membrane. The phosphatidic acid reacts with cytidine triphosphate through a phosphatidate cytidyltransferase resulting in the release of a CDP-diacylglycerol (CDP-DG). The resulting compound reacts with a glycerol 3-phosphate through a CDP-diacylglycerol-glycerol-3-phosphate 3-phosphatidyltransferase resulting in the release of cytidine monophosphate and phosphatidylglycerophosphate (PGP). PGP reacts with phosphatidylglycerophosphatase GEP4 resulting in the release of phosphatidylglycerol (PG). PG reacts with a CDP-DG through a cardiolipin synthase resulting in the release of CL and cytidine monophosphate. Cardiolipin remodelling begins with the removal of an acyl chain to form 1-monolysocardiolipin (1-MLCL) via the lipase Cld1p. This is followed by the enzyme Taz1p transferring an acyl chain from a phospholipid (e.g. phosphatidylcholine) to reform cardiolipin.

Reactions
1. Hydrogen Ion + Glycerone phosphate + NADPH => NADP + Glycerol 3-phosphate
2. (2E)-Hexadecenoyl-CoA + Glycerol 3-phosphate => Coenzyme A + 1-palmitoylglycerol 3-phosphate; catalyst: Glycerol-3-phosphate O-acyltransferase (GPT2, SCT1)
3. Palmityl-CoA + 1-palmitoylglycerol 3-phosphate => Coenzyme A + PA(10:0/18:1(11Z)); catalyst: oleoyl-CoA: lysophosphatidate acyltransferase (LOA1, ALE1, TGL4, SLC1, TGL5)
4. Transport: PA(10:0/18:1(11Z)) [Mitochondrial Outer Membrane] => PA(10:0/18:1(11Z)) [Inner Membrane]; transporter: Ups1/Mdm35p heterodimer (UPS1, MDM35)
5. Transport: PA(10:0/18:1(11Z)) [Endoplasmic Reticulum] => PA(10:0/18:1(11Z)) [Mitochondrial Outer Membrane]; transporter: ERMES COMPLEX (MMM1, MDM12, MDM10, MDM34)
6. Cytidine triphosphate + Hydrogen Ion + PA(10:0/18:1(11Z)) => Pyrophosphate + CDP-DG(10:0/18:1(11Z)); catalyst: Phosphatidate cytidylyltransferase (CDS1, TAM41); EC 2.7.7.41
7. CDP-DG(10:0/18:1(11Z)) + Glycerol 3-phosphate => Cytidine monophosphate + PGP(16:0/16:0) + Hydrogen Ion; catalyst: CDP-diacylglycerol--glycerol-3-phosphate 3-phosphatidyltransferase (PGS1); EC 2.7.8.5
8. Water + PGP(16:0/16:0) => PG(16:0/16:0) + Phosphate; catalyst: Phosphatidylglycerophosphatase GEP4, mitochondrial (GEP4); EC 3.1.3.27
9. PG(16:0/16:0) + CDP-DG(16:0/16:0) => Cytidine monophosphate + Hydrogen Ion + CL(10:0/18:1(11Z)/18:1(9Z)/22:1(11Z)); catalyst: Cardiolipin synthase (CMP-forming) (CRD1); EC 2.7.8.41
10. CL(10:0/18:1(11Z)/18:1(9Z)/22:1(11Z)) => CL(10:0/18:1(11Z)/18:1(9Z)/22:1(11Z)) (the change is not specified)
11. CL(10:0/18:1(11Z)/18:1(9Z)/22:1(11Z)) => 1-MLCL(0:0/16:0/16:0/16:0); catalyst: lipase Cldp1 (CENPK1137D_3078)
12. 1-MLCL(0:0/16:0/16:0/16:0) => 2-MLCL(16:0/16:0/16:0/0:0)
13. 2-MLCL(16:0/16:0/16:0/0:0) => 2-MLCL(16:0/16:0/16:0/0:0) (the change is not specified)
14. 2-MLCL(16:0/16:0/16:0/0:0) => CL(10:0/18:1(11Z)/18:1(9Z)/22:1(11Z)); catalyst: transacylase Taz1p (CENPK1137D_1833)

Proteins
Glycerol-3-phosphate O-acyltransferase 2 (GPT2, P36148); Glycerol-3-phosphate O-acyltransferase 1 (SCT1, P32784); acyl-CoA:lyso-phospholipid acyltransferase (ALE1, Q08548); Probable 1-acyl-sn-glycerol-3-phosphate acyltransferase (SLC1, P33333); Lipase 4 (TGL4, P36165); Lysophosphatidic acid:oleoyl-CoA acyltransferase 1 (LOA1, Q06508); Lipase 5 (TGL5, Q12043); CDP-diacylglycerol--glycerol-3-phosphate 3-phosphatidyltransferase (PGS1, P25578); Phosphatidate cytidylyltransferase, mitochondrial (TAM41, P53230); Phosphatidylglycerophosphatase GEP4, mitochondrial (GEP4, P38812); Protein UPS1, mitochondrial (UPS1, Q05776); Mitochondrial distribution and morphology protein 34 (MDM34, P53083); Phosphatidate cytidylyltransferase (CDS1, P38221); Mitochondrial distribution and morphology protein 35 (MDM35, O60200); Maintenance of mitochondrial morphology protein 1 (MMM1, P41800); Mitochondrial distribution and morphology protein 10 (MDM10, P18409); Mitochondrial distribution and morphology protein 12 (MDM12, Q92328); Cardiolipin synthase (CMP-forming) (CRD1, Q07560); lipase Cldp1 (CENPK1137D_3078, N1P9W4); transacylase Taz1p (CENPK1137D_1833, N1NWI7)

Metabolites
(2E)-Hexadecenoyl-CoA; 1-MLCL(0:0/16:0/16:0/16:0); 1-palmitoylglycerol 3-phosphate; 2-MLCL(16:0/16:0/16:0/0:0); CDP-DG(10:0/18:1(11Z)); CDP-DG(16:0/16:0); CL(10:0/18:1(11Z)/18:1(9Z)/22:1(11Z)); Coenzyme A; Cytidine monophosphate; Cytidine triphosphate; Glycerol 3-phosphate; Glycerone phosphate; Hydrogen Ion; NADP; NADPH; PA(10:0/18:1(11Z)); PG(16:0/16:0); PGP(16:0/16:0); Palmityl-CoA; Phosphate; Pyrophosphate; Water

References
PMID 8196651, PMID 7961476, PMID 15210723, PMID 7476212, PMID 8789261, PMID 9169874, PMID 11544256, PMID 8196765, PMID 24374639, PMID 7608137, PMID 1332308, PMID 8972579, PMID 8203164